A KEGG organism pathway
Organism: Ehrlichia chaffeensis Wakulla (Prokaryotes > Bacteria > Alphaproteobacteria > Ehrlichia)
Projected from a reference pathway through KEGG orthologs, so not all of it need apply to this organism.

Reaction sequence 1 (genes listed for only part of it):
Step 1: Pantothenate => D-4'-Phosphopantothenate. ATP + Pantothenate <=> ADP + D-4'-Phosphopantothenate (R03018, EC 2.7.1.33). Catalysed by type III pantothenate kinase: coaX (ECHWAK_0215).
Step 2: D-4'-Phosphopantothenate => (R)-4'-Phosphopantothenoyl-L-cysteine. CTP + D-4'-Phosphopantothenate + L-Cysteine <=> CMP + Diphosphate + (R)-4'-Phosphopantothenoyl-L-cysteine (R04231, EC 6.3.2.5). Catalysed by phosphopantothenate---cysteine ligase (CTP): ECHWAK_0737.
Step 3: (R)-4'-Phosphopantothenoyl-L-cysteine => Pantetheine 4'-phosphate. Reaction R03269. No gene is listed for this step.
Step 4: Pantetheine 4'-phosphate <=> Dephospho-CoA. ATP + Pantetheine 4'-phosphate <=> Diphosphate + Dephospho-CoA (R03035, EC 2.7.7.3). Catalysed by pantetheine-phosphate adenylyltransferase: coaD (ECHWAK_0397).
Step 5: Dephospho-CoA => CoA. ATP + Dephospho-CoA <=> ADP + CoA (R00130, EC 2.7.1.24). Catalysed by dephospho-CoA kinase: coaE (ECHWAK_0338).

Further reactions:
  CoA + Apo-[acyl-carrier protein] => Acyl-carrier protein + Adenosine 3',5'-bisphosphate. CoA + Apo-[acyl-carrier protein] <=> Adenosine 3',5'-bisphosphate + Acyl-carrier protein (R01625, EC 2.7.8.7). Catalysed by holo-[acyl-carrier protein] synthase: ECHWAK_0393, ECHWAK_0504.
  Pantetheine => Pantetheine 4'-phosphate. ATP + Pantetheine <=> ADP + Pantetheine 4'-phosphate (R02971, EC 2.7.1.33). Catalysed by type III pantothenate kinase: coaX.
  N-((R)-Pantothenoyl)-L-cysteine => (R)-4'-Phosphopantothenoyl-L-cysteine. ATP + N-((R)-Pantothenoyl)-L-cysteine <=> ADP + (R)-4'-Phosphopantothenoyl-L-cysteine (R04391, EC 2.7.1.33). Catalysed by type III pantothenate kinase: coaX.

The pathway described above: Pantothenate and CoA biosynthesis - Ehrlichia chaffeensis Wakulla
KEGG pathway echw00770
Class: Metabolism > Metabolism of cofactors and vitamins
